One subsystem of filtered-Reactions.tbl (DriesClose/Validation-PaRMMoSaHN), a genome-scale metabolic model of an organism or community that the file does not name: 3 reactions and 3 genes.

reaction | equation | compartment | EC | gene rule | PMID
L-Tryptophan:2-oxoglutarate aminotransferase | 2-Oxoglutarate + L-Tryptophan <=> L-Glutamate + Indolepyruvate | cytosol | 2.6.1.1, 2.6.1.57, 2.6.1.27 | KDHFCO_00365 or KDHFCO_00920 or KDHFCO_10455 | -
5-Hydroxy-L-tryptophan:2-oxoglutarate aminotransferase | 2-Oxoglutarate + 5-Hydroxy-L-tryptophan <=> L-Glutamate + 5-Hydroxyindolepyruvate | cytosol | 2.6.1.1, 2.6.1.57, 2.6.1.27 | KDHFCO_00365 or KDHFCO_00920 or KDHFCO_10455 | -
Ferulate:CoA ligase (AMP-forming) | ATP + CoA + Ferulate => PPi + H+ + AMP + Feruloyl-CoA | cytosol | 6.2.1.34 | - | -

Genes: KDHFCO_00365, KDHFCO_00920, KDHFCO_10455

Subsystem: rosmarinic acid biosynthesis I